One subsystem of SRR9206142.asm1 (Gibbons-Lab/2021_microbiome_course_data), a genome-scale metabolic model of an organism or community that the file does not name: 5 reactions and 3 genes.
The model file names no subsystems; reactions are grouped by the subsystem or pathway that their identifiers have in BiGG, VMH, KEGG or MetaCyc, so a group may be only a fragment of its pathway.

1. Dehydroglycine Hydratase
   Dehydroglycine + H2O + H+ → Glyoxylate + Ammonium  (cytosol)
   Genes: none (spontaneous)

2. Glyoxalate carboligase, EC 4.1.1.47
   2 Glyoxylate + H+ → 2-Hydroxy-3-oxopropanoate + CO2  (cytosol)
   Genes: k141_1207_289
   Rhea 10136, 10137; KEGG R00013; MetaNetX MNXR100303

3. Glycolate dehydrogenase (NAD), EC 1.1.1.26, 1.1.1.29, 1.1.1.79
   Glyoxylate + H+ + NADH → Glycolate + NAD+  (cytosol)
   Genes: k141_318_69
   Rhea 18229, 18230; KEGG R00717; MetaNetX MNXR100331

4. Glycolate dehydrogenase (NADP), EC 1.1.1.79
   Glyoxylate + H+ + NADPH → Glycolate + NADP+  (cytosol)
   Genes: k141_318_69
   Rhea 10992, 10993; KEGG R00465; MetaNetX MNXR100332

5. Glycerate kinase, EC 2.7.1.31
   ATP + (R)-Glycerate → 3-Phospho-D-glycerate + ADP + H+  (cytosol)
   Genes: k141_2225_57
   Rhea 23516, 23517; KEGG R01514; MetaNetX MNXR100328

Subsystem: Glyoxylate Metabolism